sedoheptulose bisphosphate bypass in an organism or community that the file does not name
Subsystem of L_lactis_310 (DriesClose/Validation-PaRMMoSaHN), a genome-scale metabolic model of an organism or community that the file does not name. It holds 4 reactions and 1 gene.

1. D-fructose-1,6-bisphosphate D-glyceraldehyde-3-phosphate-lyase (glycerone-phosphate-forming), EC 4.1.2.13, 4.1.2.7
   D-fructose-1,6-bisphosphate <=> Glycerone-phosphate + Glyceraldehyde3-phosphate  (cytosol)
   Genes: MAHDIM_11065

2. Sedoheptulose 1,7-bisphosphate D-glyceraldehyde-3-phosphate-lyase, EC 4.1.2.13, 4.1.2.7
   Sedoheptulose 1,7-bisphosphate <=> D-Erythrose4-phosphate + Glycerone-phosphate  (cytosol)
   Genes: MAHDIM_11065

3. D-Fructose 1-phosphate D-glyceraldehyde-3-phosphate-lyase, EC 4.1.2.13, 4.1.2.7
   D-fructose-1-phosphate <=> Glycerone-phosphate + D-Glyceraldehyde  (cytosol)
   Genes: MAHDIM_11065

4. beta-D-fructose-1,6-bisphosphate D-glyceraldehyde-3-phosphate-lyase (glycerone-phosphate-forming), EC 4.1.2.13, 4.1.2.7
   1,6-di-O-phosphonato-beta-D-fructofuranose <=> Glycerone-phosphate + Glyceraldehyde3-phosphate  (cytosol)
   Genes: MAHDIM_11065